One subsystem of AGORA2 Yersinia pseudotuberculosis IP 32953, a genome-scale metabolic model of Yersinia pseudotuberculosis IP 32953, version 2.01: 17 reactions and 31 genes.

1. N-Acetylneuraminate lyase, EC 4.1.3.3
   N-acetylneuraminate => N-acetyl-D-mannosamine + Pyruvate  (cytosol)
   Genes: (EL213_RS06295 or BZ17_RS20380) or (EL213_RS06295 or BZ17_RS20380)

2. N-Acetyl-D-Mannosamine Kinase, EC 2.7.1.60
   N-acetyl-D-mannosamine + ATP => N-acetyl-D-mannosamine 6-phosphate(2-) + ADP + H+  (cytosol)
   Genes: BZ17_RS20395 or EL213_RS06310 or WP_011192747.1

3. N-acetylmannosamine 6-phosphate epimerase, EC 5.1.3.9
   N-acetyl-D-mannosamine 6-phosphate(2-) <=> N-acetyl-D-glucosamine 6-phosphate(2-)  (cytosol)
   Genes: WP_071819112.1 or BZ17_RS20385

4. Phosphoacetylglucosamine Mutase, EC 5.4.2.3
   N-acetyl-D-glucosamine 6-phosphate(2-) <=> N-Acetyl-D-glucosamine 1-phosphate  (cytosol)
   Genes: deoB or BZ17_RS10590

5. UDP-N-Acetylglucosamine Diphosphorylase, EC 2.7.7.23
   N-Acetyl-D-glucosamine 1-phosphate + H+ + UTP => Diphosphate + UDP-N-acetyl-alpha-D-glucosamine(2-)  (cytosol)
   Genes: 273123.1.4747_5_4.peg

6. UDP-N-acetylglucosamine 2-epimerase, EC 5.1.3.14
   UDP-N-acetyl-alpha-D-glucosamine(2-) <=> UDP-N-acetyl-D-mannosamine  (cytosol)
   Genes: BZ17_RS12860 or wecB

7. UDP-N-acetyl-D-mannosamine oxidoreductase, EC 1.1.1.336
   H2O + 2 NAD+ + UDP-N-acetyl-D-mannosamine => 3 H+ + 2 NADH + UDP-N-acetyl-D-mannosaminouronate  (cytosol)
   Genes: BZ17_RS12855 or wecC

8. UDP-N-acetyl-D-glucosamine 2-epimerase (Hydrolysis), EC 3.2.1.183, 5.1.3.14, 5.1.3.7
   H2O + UDP-N-acetyl-alpha-D-glucosamine(2-) <=> N-acetyl-D-mannosamine + H+ + UDP  (cytosol)
   Genes: BZ17_RS12860 or wecB

9. UDP-N-Acetylglucosamine 4-Epimerase, EC 5.1.3.7
   UDP-N-acetyl-alpha-D-glucosamine(2-) <=> UDP-N-acetyl-D-galactosamine(2-)  (cytosol)
   Genes: BZ17_RS07400 or (WP_011191951.1 or BZ17_RS07400)

10. UDP-N-acetylglucosamine acyltransferase, EC 2.3.1.129
   (R)-3-Hydroxytetradecanoyl-[acyl-carrier protein] + UDP-N-acetyl-alpha-D-glucosamine(2-) <=> acyl carrier protein + UDP-3-O-(3-hydroxytetradecanoyl)-N-acetylglucosamine  (cytosol)
   Genes: lpxA or BZ17_RS19055

11. UDP-N-acetylglucosamine 1-carboxyvinyltransferase (EC 2.5.1.7)
   Phosphoenolpyruvate + UDP-N-acetyl-alpha-D-glucosamine(2-) <=> phosphate + UDP-N-acetyl-3-O-(1-carboxyvinyl)-D-glucosamine  (cytosol)
   Genes: BZ17_RS16245 or murA

12. N-Acetylglucosamine-6-Phosphate Deacetylase, EC 3.5.1.25
   N-acetyl-D-glucosamine 6-phosphate(2-) + H2O => Acetate + D-Glucosamine 6-phosphate  (cytosol)
   Genes: BZ17_RS07705 or WP_002209882.1 or WP_002210351.1

13. Glucosamine-6-Phosphate Deaminase, EC 3.5.99.6
   D-Glucosamine 6-phosphate + H2O => D-Fructose 6-phosphate + Ammonium  (cytosol)
   Genes: nagB or BZ17_RS07700

14. Glutamine-Fructose-6-Phosphate Transaminase, EC 2.6.1.16
   D-Fructose 6-phosphate + L-glutamine => D-Glucosamine 6-phosphate + L-glutamate  (cytosol)
   Genes: 273123.1.4746.peg

15. Hexosaminidase, EC 3.2.1.52
   N,N-diacetylchitobiose + H2O <=> 2 N-acetyl-D-glucosamine  (cytosol)
   Genes: BZ17_RS07680 or WP_011192592.1

16. CDPglucose 4,6-hydro-lyase, EC 4.2.1.45
   CDPglucose => CDP-4-dehydro-6-deoxy-D-glucose + H2O  (cytosol)
   Genes: BZ17_RS08370 or (hutU or BZ17_RS14440)

17. UDPglucosamine 4-epimerase
   UDP-glucosamine <=> UDP-galactosamine  (cytosol)
   Genes: BZ17_RS07400 or WP_011191951.1

Genes: deoB, BZ17_RS10590, EL213_RS06295, BZ17_RS20380, BZ17_RS07705, WP_002209882.1, WP_002210351.1, BZ17_RS07680, WP_011192592.1, WP_071819112.1, BZ17_RS20385, BZ17_RS20395, EL213_RS06310, WP_011192747.1, BZ17_RS08370, hutU, BZ17_RS14440, BZ17_RS07400, WP_011191951.1, nagB, BZ17_RS07700, 273123.1.4746.peg, BZ17_RS12855, wecC, BZ17_RS12860, wecB, lpxA, BZ17_RS19055, BZ17_RS16245, murA, 273123.1.4747_5_4.peg

Subsystem: Aminosugar metabolism